One subsystem of Core_model_1_0_0_alpha (Subasree514/Flux_Simulations), a genome-scale metabolic model of an organism or community that the file does not name: 3 reactions.

- CO-A + 2K-ADIPATE + NAD → CARBON-DIOXIDE + GLUTARYL-COA + NADH in the mitochondrion. 2-KETO-ADIPATE-DEHYDROG-RXN:NIL, no gene assigned.
- H2O + Allysine + NAD → 2 H+ + NADH + L-2-aminoadipate in the cytoplasm. ALLYSINE-DEHYDROG-RXN:NIL (EC 1.2.1.31), no gene assigned.
- 2-KETOGLUTARATE + L-2-aminoadipate → L-Glutamate + 2K-ADIPATE in the cytoplasm. 2-AMINOADIPATE-AMINOTRANSFERASE-RXN:2-aminoadipate aminotransferase (EC 2.6.1.39), no gene assigned.

Subsystem: L-lysine degradation XI